One subsystem of Genome-scale metabolic model for hepatocytes, iHepatocytes2322 (SysBioChalmers/EnzymeConstrained_humanModels), a genome-scale metabolic model of Homo sapiens: 59 reactions and 15 genes.

1. HMR_7335, EC 2.4.99.6
   CMP-N-acetylneuraminate_C20H31N4O16P + l2fn2m2masn_C68H113N4O49X → CMP_C9H14N3O8P + keratan sulfate I biosynthesis, precursor 1_C79H129N5O57X  (Golgi apparatus)
   Genes: ST3GAL3

2. HMR_7336
   keratan sulfate I biosynthesis, precursor 1_C79H129N5O57X + UDP-N-acetylglucosamine_C17H27N3O17P2 → keratan sulfate I biosynthesis, precursor 2_C87H142N6O62X + UDP_C9H14N2O12P2  (Golgi apparatus)
   Genes: (B3GNT2) or (B4GAT1) or (QTGAL) or (B3GNT3)

3. HMR_7337
   keratan sulfate I biosynthesis, precursor 2_C87H142N6O62X + UDP-galactose_C15H24N2O17P2 → keratan sulfate I biosynthesis, precursor 3_C93H152N6O67X + UDP_C9H14N2O12P2  (Golgi apparatus)
   Genes: (B4GALT1) or (B4GALT2) or (B4GALT5)

4. HMR_7338
   keratan sulfate I biosynthesis, precursor 3_C93H152N6O67X + UDP-N-acetylglucosamine_C17H27N3O17P2 → keratan sulfate I biosynthesis, precursor 4_C101H165N7O72X + UDP_C9H14N2O12P2  (Golgi apparatus)
   Genes: (B3GNT2) or (B4GAT1) or (QTGAL) or (B3GNT3)

5. HMR_7339, EC 2.8.2.-
   keratan sulfate I biosynthesis, precursor 4_C101H165N7O72X + PAPS_C10H15N5O13P2S → keratan sulfate I biosynthesis, precursor 5_C101H164N7O75SX + PAP_C10H15N5O10P2  (Golgi apparatus)
   Genes: (CHST4) or (CHST2)

6. HMR_7340
   keratan sulfate I biosynthesis, precursor 5_C101H164N7O75SX + UDP-galactose_C15H24N2O17P2 → keratan sulfate I biosynthesis, precursor 6_C107H174N7O80SX + UDP_C9H14N2O12P2  (Golgi apparatus)
   Genes: (B4GALT1) or (B4GALT2) or (B4GALT5)

7. HMR_7341
   keratan sulfate I biosynthesis, precursor 6_C107H174N7O80SX + UDP-N-acetylglucosamine_C17H27N3O17P2 → keratan sulfate I biosynthesis, precursor 7_C115H187N8O85SX + UDP_C9H14N2O12P2  (Golgi apparatus)
   Genes: (B3GNT2) or (B4GAT1) or (QTGAL) or (B3GNT3)

8. HMR_7342, EC 2.8.2.-
   keratan sulfate I biosynthesis, precursor 7_C115H187N8O85SX + PAPS_C10H15N5O13P2S → keratan sulfate I biosynthesis, precursor 8_C115H186N8O88S2X + PAP_C10H15N5O10P2  (Golgi apparatus)
   Genes: (CHST4) or (CHST2)

9. HMR_7343
   keratan sulfate I biosynthesis, precursor 8_C115H186N8O88S2X + UDP-galactose_C15H24N2O17P2 → keratan sulfate I biosynthesis, precursor 9_C121H196N8O93S2X + UDP_C9H14N2O12P2  (Golgi apparatus)
   Genes: (B4GALT1) or (B4GALT2) or (B4GALT5)

10. HMR_7344
   keratan sulfate I biosynthesis, precursor 9_C121H196N8O93S2X + UDP-N-acetylglucosamine_C17H27N3O17P2 → keratan sulfate I biosynthesis, precursor 10_C129H209N9O98S2X + UDP_C9H14N2O12P2  (Golgi apparatus)
   Genes: (B3GNT2) or (B4GAT1) or (QTGAL) or (B3GNT3)

11. HMR_7345, EC 2.8.2.-
   keratan sulfate I biosynthesis, precursor 10_C129H209N9O98S2X + PAPS_C10H15N5O13P2S → keratan sulfate I biosynthesis, precursor 11_C129H208N9O101S3X + PAP_C10H15N5O10P2  (Golgi apparatus)
   Genes: (CHST4) or (CHST2)

12. HMR_7346
   keratan sulfate I biosynthesis, precursor 11_C129H208N9O101S3X + UDP-galactose_C15H24N2O17P2 → keratan sulfate I biosynthesis, precursor 12_C135H218N9O106S3X + UDP_C9H14N2O12P2  (Golgi apparatus)
   Genes: (B4GALT1) or (B4GALT2) or (B4GALT5)

13. HMR_7347
   keratan sulfate I biosynthesis, precursor 12_C135H218N9O106S3X + UDP-N-acetylglucosamine_C17H27N3O17P2 → keratan sulfate I biosynthesis, precursor 13_C143H231N10O111S3X + UDP_C9H14N2O12P2  (Golgi apparatus)
   Genes: (B3GNT2) or (B4GAT1) or (QTGAL) or (B3GNT3)

14. HMR_7348, EC 2.8.2.-
   keratan sulfate I biosynthesis, precursor 13_C143H231N10O111S3X + PAPS_C10H15N5O13P2S → keratan sulfate I biosynthesis, precursor 14_C143H230N10O114S4X + PAP_C10H15N5O10P2  (Golgi apparatus)
   Genes: (CHST4) or (CHST2)

15. HMR_7349
   keratan sulfate I biosynthesis, precursor 14_C143H230N10O114S4X + UDP-galactose_C15H24N2O17P2 → keratan sulfate I biosynthesis, precursor 15_C149H240N10O119S4X + UDP_C9H14N2O12P2  (Golgi apparatus)
   Genes: (B4GALT1) or (B4GALT2) or (B4GALT5)

16. HMR_7350
   keratan sulfate I biosynthesis, precursor 15_C149H240N10O119S4X + UDP-N-acetylglucosamine_C17H27N3O17P2 → keratan sulfate I biosynthesis, precursor 16_C157H253N11O124S4X + UDP_C9H14N2O12P2  (Golgi apparatus)
   Genes: (B3GNT2) or (B4GAT1) or (QTGAL) or (B3GNT3)

17. HMR_7351, EC 2.8.2.-
   keratan sulfate I biosynthesis, precursor 16_C157H253N11O124S4X + PAPS_C10H15N5O13P2S → keratan sulfate I biosynthesis, precursor 17_C157H252N11O127S5X + PAP_C10H15N5O10P2  (Golgi apparatus)
   Genes: (CHST4) or (CHST2)

18. HMR_7352
   keratan sulfate I biosynthesis, precursor 17_C157H252N11O127S5X + UDP-galactose_C15H24N2O17P2 → keratan sulfate I biosynthesis, precursor 18_C163H262N11O132S5X + UDP_C9H14N2O12P2  (Golgi apparatus)
   Genes: (B4GALT1) or (B4GALT2) or (B4GALT5)

19. HMR_7353
   keratan sulfate I biosynthesis, precursor 18_C163H262N11O132S5X + UDP-N-acetylglucosamine_C17H27N3O17P2 → keratan sulfate I biosynthesis, precursor 19_C171H275N12O137S5X + UDP_C9H14N2O12P2  (Golgi apparatus)
   Genes: (B3GNT2) or (B4GAT1) or (QTGAL) or (B3GNT3)

20. HMR_7354, EC 2.8.2.-
   keratan sulfate I biosynthesis, precursor 19_C171H275N12O137S5X + PAPS_C10H15N5O13P2S → keratan sulfate I biosynthesis, precursor 20_C171H274N12O140S6X + PAP_C10H15N5O10P2  (Golgi apparatus)
   Genes: (CHST4) or (CHST2)

21. HMR_7355
   keratan sulfate I biosynthesis, precursor 20_C171H274N12O140S6X + UDP-galactose_C15H24N2O17P2 → keratan sulfate I biosynthesis, precursor 21_C177H284N12O145S6X + UDP_C9H14N2O12P2  (Golgi apparatus)
   Genes: (B4GALT1) or (B4GALT2) or (B4GALT5)

22. HMR_7356
   keratan sulfate I biosynthesis, precursor 21_C177H284N12O145S6X + UDP-N-acetylglucosamine_C17H27N3O17P2 → keratan sulfate I biosynthesis, precursor 22_C185H297N13O150S6X + UDP_C9H14N2O12P2  (Golgi apparatus)
   Genes: (B3GNT2) or (B4GAT1) or (QTGAL) or (B3GNT3)

23. HMR_7357, EC 2.8.2.-
   keratan sulfate I biosynthesis, precursor 22_C185H297N13O150S6X + PAPS_C10H15N5O13P2S → keratan sulfate I biosynthesis, precursor 23_C185H296N13O153S7X + PAP_C10H15N5O10P2  (Golgi apparatus)
   Genes: (CHST4) or (CHST2)

24. HMR_7358
   keratan sulfate I biosynthesis, precursor 23_C185H296N13O153S7X + UDP-galactose_C15H24N2O17P2 → keratan sulfate I biosynthesis, precursor 24_C191H306N13O158S7X + UDP_C9H14N2O12P2  (Golgi apparatus)
   Genes: (B4GALT1) or (B4GALT2) or (B4GALT5)

25. HMR_7359
   keratan sulfate I biosynthesis, precursor 24_C191H306N13O158S7X + UDP-N-acetylglucosamine_C17H27N3O17P2 → keratan sulfate I biosynthesis, precursor 25_C199H319N14O163S7X + UDP_C9H14N2O12P2  (Golgi apparatus)
   Genes: (B3GNT2) or (B4GAT1) or (QTGAL) or (B3GNT3)

26. HMR_7360, EC 2.8.2.-
   keratan sulfate I biosynthesis, precursor 25_C199H319N14O163S7X + PAPS_C10H15N5O13P2S → keratan sulfate I biosynthesis, precursor 26_C199H318N14O166S8X + PAP_C10H15N5O10P2  (Golgi apparatus)
   Genes: (CHST4) or (CHST2)

27. HMR_7361
   keratan sulfate I biosynthesis, precursor 26_C199H318N14O166S8X + UDP-galactose_C15H24N2O17P2 → keratan sulfate I biosynthesis, precursor 27_C205H328N14O171S8X + UDP_C9H14N2O12P2  (Golgi apparatus)
   Genes: (B4GALT1) or (B4GALT2) or (B4GALT5)

28. HMR_7362
   keratan sulfate I biosynthesis, precursor 27_C205H328N14O171S8X + UDP-N-acetylglucosamine_C17H27N3O17P2 → keratan sulfate I biosynthesis, precursor 28_C213H341N15O176S8X + UDP_C9H14N2O12P2  (Golgi apparatus)
   Genes: (B3GNT2) or (B4GAT1) or (QTGAL) or (B3GNT3)

29. HMR_7363, EC 2.8.2.-
   keratan sulfate I biosynthesis, precursor 28_C213H341N15O176S8X + PAPS_C10H15N5O13P2S → keratan sulfate I biosynthesis, precursor 29_C213H340N15O179S9X + PAP_C10H15N5O10P2  (Golgi apparatus)
   Genes: (CHST4) or (CHST2)

30. HMR_7364
   keratan sulfate I biosynthesis, precursor 29_C213H340N15O179S9X + UDP-galactose_C15H24N2O17P2 → keratan sulfate I biosynthesis, precursor 30_C219H350N15O184S9X + UDP_C9H14N2O12P2  (Golgi apparatus)
   Genes: (B4GALT1) or (B4GALT2) or (B4GALT5)

31. HMR_7365
   keratan sulfate I biosynthesis, precursor 30_C219H350N15O184S9X + UDP-N-acetylglucosamine_C17H27N3O17P2 → keratan sulfate I biosynthesis, precursor 31_C227H363N16O189S9X + UDP_C9H14N2O12P2  (Golgi apparatus)
   Genes: (B3GNT2) or (B4GAT1) or (QTGAL) or (B3GNT3)

32. HMR_7366, EC 2.8.2.-
   keratan sulfate I biosynthesis, precursor 31_C227H363N16O189S9X + PAPS_C10H15N5O13P2S → keratan sulfate I biosynthesis, precursor 32_C227H362N16O192S10X + PAP_C10H15N5O10P2  (Golgi apparatus)
   Genes: (CHST4) or (CHST2)

33. HMR_7367
   keratan sulfate I biosynthesis, precursor 32_C227H362N16O192S10X + UDP-galactose_C15H24N2O17P2 → keratan sulfate I biosynthesis, precursor 33_C233H372N16O197S10X + UDP_C9H14N2O12P2  (Golgi apparatus)
   Genes: (B4GALT1) or (B4GALT2) or (B4GALT5)

34. HMR_7368
   keratan sulfate I biosynthesis, precursor 33_C233H372N16O197S10X + UDP-N-acetylglucosamine_C17H27N3O17P2 → keratan sulfate I biosynthesis, precursor 34_C241H385N17O202S10X + UDP_C9H14N2O12P2  (Golgi apparatus)
   Genes: (B3GNT2) or (B4GAT1) or (QTGAL) or (B3GNT3)

35. HMR_7369, EC 2.8.2.-
   keratan sulfate I biosynthesis, precursor 34_C241H385N17O202S10X + PAPS_C10H15N5O13P2S → keratan sulfate I biosynthesis, precursor 35_C241H384N17O205S11X + PAP_C10H15N5O10P2  (Golgi apparatus)
   Genes: (CHST4) or (CHST2)

36. HMR_7370
   keratan sulfate I biosynthesis, precursor 35_C241H384N17O205S11X + UDP-galactose_C15H24N2O17P2 → keratan sulfate I biosynthesis, precursor 36_C247H394N17O210S11X + UDP_C9H14N2O12P2  (Golgi apparatus)
   Genes: (B4GALT1) or (B4GALT2) or (B4GALT5)

37. HMR_7371, EC 2.8.2.17, 2.8.2.21
   keratan sulfate I biosynthesis, precursor 36_C247H394N17O210S11X + PAPS_C10H15N5O13P2S → keratan sulfate I_C247H393N17O213S12X + PAP_C10H15N5O10P2  (Golgi apparatus)
   Genes: (CHST3) or (CHST7) or (CHST1)

38. HMR_7442, EC 2.4.99.4
   CMP-N-acetylneuraminate_C20H31N4O16P + core 2_C22H37N2O15X → CMP_C9H14N3O8P + keratan sulfate II biosynthesis, precursor 1_C33H53N3O23X  (Golgi apparatus)
   Genes: (ST3GAL1) or (ST3GAL2)

39. HMR_7443
   keratan sulfate II biosynthesis, precursor 1_C33H53N3O23X + UDP-galactose_C15H24N2O17P2 → keratan sulfate II biosynthesis, precursor 2_C39H63N3O28X + UDP_C9H14N2O12P2  (Golgi apparatus)
   Genes: (B4GALT1) or (B4GALT2) or (B4GALT5)

40. HMR_7444
   keratan sulfate II biosynthesis, precursor 2_C39H63N3O28X + UDP-N-acetylglucosamine_C17H27N3O17P2 → keratan sulfate II biosynthesis, precursor 3_C47H76N4O33X + UDP_C9H14N2O12P2  (Golgi apparatus)
   Genes: (B3GNT2) or (B4GAT1) or (QTGAL) or (B3GNT3)

41. HMR_7445
   keratan sulfate II biosynthesis, precursor 3_C47H76N4O33X + UDP-galactose_C15H24N2O17P2 → keratan sulfate II biosynthesis, precursor 4_C53H86N4O38X + UDP_C9H14N2O12P2  (Golgi apparatus)
   Genes: (B4GALT1) or (B4GALT2) or (B4GALT5)

42. HMR_7446
   keratan sulfate II biosynthesis, precursor 4_C53H86N4O38X + UDP-N-acetylglucosamine_C17H27N3O17P2 → keratan sulfate II biosynthesis, precursor 5_C61H99N5O43X + UDP_C9H14N2O12P2  (Golgi apparatus)
   Genes: (B3GNT2) or (B4GAT1) or (QTGAL) or (B3GNT3)

43. HMR_7447, EC 2.8.2.-
   keratan sulfate II biosynthesis, precursor 5_C61H99N5O43X + PAPS_C10H15N5O13P2S → keratan sulfate II biosynthesis, precursor 6_C61H98N5O46SX + PAP_C10H15N5O10P2  (Golgi apparatus)
   Genes: (CHST4) or (CHST2)

44. HMR_7448
   keratan sulfate II biosynthesis, precursor 6_C61H98N5O46SX + UDP-galactose_C15H24N2O17P2 → keratan sulfate II biosynthesis, precursor 7_C67H108N5O51SX + UDP_C9H14N2O12P2  (Golgi apparatus)
   Genes: (B4GALT1) or (B4GALT2) or (B4GALT5)

45. HMR_7449
   keratan sulfate II biosynthesis, precursor 7_C67H108N5O51SX + UDP-N-acetylglucosamine_C17H27N3O17P2 → keratan sulfate II biosynthesis, precursor 8_C75H121N6O56SX + UDP_C9H14N2O12P2  (Golgi apparatus)
   Genes: (B3GNT2) or (B4GAT1) or (QTGAL) or (B3GNT3)

46. HMR_7450, EC 2.8.2.-
   keratan sulfate II biosynthesis, precursor 8_C75H121N6O56SX + PAPS_C10H15N5O13P2S → keratan sulfate II biosynthesis, precursor 9_C75H120N6O59S2X + PAP_C10H15N5O10P2  (Golgi apparatus)
   Genes: (CHST4) or (CHST2)

47. HMR_7451
   keratan sulfate II biosynthesis, precursor 9_C75H120N6O59S2X + UDP-galactose_C15H24N2O17P2 → keratan sulfate II biosynthesis, precursor 10_C81H130N6O64S2X + UDP_C9H14N2O12P2  (Golgi apparatus)
   Genes: (B4GALT1) or (B4GALT2) or (B4GALT5)

48. HMR_7452, EC 2.8.2.17, 2.8.2.21
   keratan sulfate II biosynthesis, precursor 10_C81H130N6O64S2X + PAPS_C10H15N5O13P2S → keratan sulfate II (core 2-linked)_C81H129N6O67S3X + PAP_C10H15N5O10P2  (Golgi apparatus)
   Genes: (CHST3) or (CHST7) or (CHST1)

49. HMR_7471
   core 4_C24H40N3O15X + 2 UDP-galactose_C15H24N2O17P2 → keratan sulfate II (core 4-linked), biosynthesis, precursor 1_C36H60N3O25X + 2 UDP_C9H14N2O12P2  (Golgi apparatus)
   Genes: (B4GALT1) or (B4GALT2) or (B4GALT5)

50. HMR_7472, EC 2.4.99.4
   CMP-N-acetylneuraminate_C20H31N4O16P + keratan sulfate II (core 4-linked), biosynthesis, precursor 1_C36H60N3O25X → CMP_C9H14N3O8P + keratan sulfate II (core 4-linked), biosynthesis, precursor 2_C47H76N4O33X  (Golgi apparatus)
   Genes: (ST3GAL1) or (ST3GAL2)

51. HMR_7473
   keratan sulfate II (core 4-linked), biosynthesis, precursor 2_C47H76N4O33X + UDP-N-acetylglucosamine_C17H27N3O17P2 → keratan sulfate II (core 4-linked), biosynthesis, precursor 3_C55H89N5O38X + UDP_C9H14N2O12P2  (Golgi apparatus)
   Genes: (B3GNT2) or (B4GAT1) or (QTGAL) or (B3GNT3)

52. HMR_7474
   keratan sulfate II (core 4-linked), biosynthesis, precursor 3_C55H89N5O38X + UDP-galactose_C15H24N2O17P2 → keratan sulfate II (core 4-linked), biosynthesis, precursor 4_C61H99N5O43X + UDP_C9H14N2O12P2  (Golgi apparatus)
   Genes: (B4GALT1) or (B4GALT2) or (B4GALT5)

53. HMR_7475
   keratan sulfate II (core 4-linked), biosynthesis, precursor 4_C61H99N5O43X + UDP-N-acetylglucosamine_C17H27N3O17P2 → keratan sulfate II (core 4-linked), biosynthesis, precursor 5_C69H112N6O48X + UDP_C9H14N2O12P2  (Golgi apparatus)
   Genes: (B3GNT2) or (B4GAT1) or (QTGAL) or (B3GNT3)

54. HMR_7476, EC 2.8.2.-
   keratan sulfate II (core 4-linked), biosynthesis, precursor 5_C69H112N6O48X + PAPS_C10H15N5O13P2S → keratan sulfate II (core 4-linked), biosynthesis, precursor 6_C69H111N6O51SX + PAP_C10H15N5O10P2  (Golgi apparatus)
   Genes: (CHST4) or (CHST2)

55. HMR_7477
   keratan sulfate II (core 4-linked), biosynthesis, precursor 6_C69H111N6O51SX + UDP-galactose_C15H24N2O17P2 → keratan sulfate II (core 4-linked), biosynthesis, precursor 7_C75H121N6O56SX + UDP_C9H14N2O12P2  (Golgi apparatus)
   Genes: (B4GALT1) or (B4GALT2) or (B4GALT5)

56. HMR_7478
   keratan sulfate II (core 4-linked), biosynthesis, precursor 7_C75H121N6O56SX + UDP-N-acetylglucosamine_C17H27N3O17P2 → keratan sulfate II (core 4-linked), biosynthesis, precursor 8_C83H134N7O61SX + UDP_C9H14N2O12P2  (Golgi apparatus)
   Genes: (B3GNT2) or (B4GAT1) or (QTGAL) or (B3GNT3)

57. HMR_7479, EC 2.8.2.-
   keratan sulfate II (core 4-linked), biosynthesis, precursor 8_C83H134N7O61SX + PAPS_C10H15N5O13P2S → keratan sulfate II (core 4-linked), biosynthesis, precursor 9_C83H133N7O64S2X + PAP_C10H15N5O10P2  (Golgi apparatus)
   Genes: (CHST4) or (CHST2)

58. HMR_7480
   keratan sulfate II (core 4-linked), biosynthesis, precursor 9_C83H133N7O64S2X + UDP-galactose_C15H24N2O17P2 → keratan sulfate II (core 4-linked), biosynthesis, precursor 10_C89H143N7O69S2X + UDP_C9H14N2O12P2  (Golgi apparatus)
   Genes: (B4GALT1) or (B4GALT2) or (B4GALT5)

59. HMR_7481, EC 2.8.2.17, 2.8.2.21
   keratan sulfate II (core 4-linked), biosynthesis, precursor 10_C89H143N7O69S2X + PAPS_C10H15N5O13P2S → keratan sulfate II (core 4-linked)_C89H142N7O72S3X + PAP_C10H15N5O10P2  (Golgi apparatus)
   Genes: (CHST3) or (CHST7) or (CHST1)

Subsystem: Keratan sulfate biosynthesis